One subsystem of Model Exported from COBRA Toolbox (emilpaulitz/PCM), a genome-scale metabolic model of Arabidopsis thaliana: 32 reactions and 156 genes.

1. carbamoyl-phosphate:L-aspartate carbamoyltransferase, EC 2.1.3.2
   Aspartate + Carbamoyl phosphate -> Orthophosphate + H+, proton + N-Carbamoyl-L-aspartate  (chloroplast)
   Genes: KIW84_020338 or lcl_JAMSHJ010000002.1_prot_KAI5433002.1_497 or lcl_JAMSHJ010000007.1_prot_KAI5385618.1_3213

2. ATP:dTDP phosphotransferase, EC 2.7.4.6
   Adenosine 5-triphosphate + H+, proton + dTDP <-> Adenosine 5-diphosphate + dTTP  (chloroplast)
   Genes: NDPK3 [At4g11010] or NDPK2 [At5g63310] or AT4G23900 [At4g23900]

3. ATP:UMP phosphotransferase, EC 2.7.4.14, 2.7.4.22
   Adenosine 5-triphosphate + Uridine 5-phosphate <-> Adenosine 5-diphosphate + Uridine diphosphate  (chloroplast)
   Genes: AT3G18680 [At3g18680]

4. ATP:dCDP phosphotransferase, EC 2.7.4.6
   Adenosine 5-triphosphate + H+, proton + dCDP <-> Adenosine 5-diphosphate + dCTP  (chloroplast)
   Genes: NDPK3 [At4g11010] or NDPK2 [At5g63310] or AT4G23900 [At4g23900]

5. ATP:dUDP phosphotransferase, EC 2.7.4.6
   Adenosine 5-triphosphate + dUDP <-> Adenosine 5-diphosphate + dUTP  (chloroplast)
   Genes: NDPK3 [At4g11010] or NDPK2 [At5g63310] or AT4G23900 [At4g23900]

6. ATP:CMP phosphotransferase, EC 2.7.4.14, 2.7.4.25
   Adenosine 5-triphosphate + Cytidine 5-monophosphate <-> Adenosine 5-diphosphate + CDP  (chloroplast)
   Genes: A0A699GDF5
   Note: Imported from aragem model, gpr from Uniprot

7. ATP:CDP phosphotransferase, EC 2.7.4.6
   Adenosine 5-triphosphate + CDP -> Adenosine 5-diphosphate + Cytidine triphosphate  (chloroplast)
   Genes: KIW84_041998 or KIW84_070730

8. 2'-deoxycytidine diphosphate:oxidized-thioredoxin 2'-oxidoreductase, EC 1.17.4.1
   3 H+, proton + CDP + Thioredoxin -> H2O, water + dCDP + Thioredoxin disulfide  (chloroplast)
   Note: Evidence and GPR from Uniprot or BRENDA

9. cytidine-5'-monophosphate phosphohydrolase, EC 3.1.3.5, 3.1.3.91
   H2O, water + Cytidine 5-monophosphate -> Orthophosphate + Cytidine  (chloroplast)
   Genes: GRMZM2G044819_T01.CDS or GRMZM2G044819_T02.CDS or GRMZM2G044819_T03.CDS
   Note: Evidence and GPR from Uniprot or BRENDA

10. ATP:cytidine 5'-phosphotransferase, EC 2.7.1.213, 2.7.1.48
   Adenosine 5-triphosphate + Cytidine -> Adenosine 5-diphosphate + Cytidine 5-monophosphate + H+, proton  (chloroplast)
   Genes: UKL2 [At3g27190] or UK/UPRT1 [At5g40870]
   Note: Imported from aragem model, gpr from Uniprot

11. ATP:dTMP phosphotransferase, EC 2.7.4.12, 2.7.4.9
   Adenosine 5-triphosphate + H+, proton + dTMP -> Adenosine 5-diphosphate + dTDP  (chloroplast)
   Note: Imported from aragem model, gpr from Uniprot

12. ATP:deoxyuridine 5'-phosphotransferase, EC 2.7.1.145, 2.7.1.21
   Adenosine 5-triphosphate + H+, proton + Deoxyuridine -> Adenosine 5-diphosphate + dUMP  (chloroplast)
   Note: Imported from aragem model, gpr from Uniprot

13. 5,10-methylenetetrahydrofolate,NADPH:dUMP C-methyltransferase, EC 2.1.1.148
   Nicotinamide adenine dinucleotide phosphate - reduced + H+, proton + 5,10-Methylenetetrahydrofolate + dUMP -> Nicotinamide adenine dinucleotide phosphate + 5,6,7,8-Tetrahydrofolate + dTMP  (chloroplast)
   Genes: GRMZM2G003109_T01.CDS or GRMZM2G161337_T02.CDS or GRMZM2G161337_T01.CDS or GRMZM2G161337_T03.CDS or AC206201.3_FGT004.CDS
   Note: Evidence and GPR from Uniprot or BRENDA

14. 5,6-Dihydrouracil:NADP+ oxidoreductase, EC 1.3.1.2
   Nicotinamide adenine dinucleotide phosphate + 5,6-Dihydrouracil <-> Nicotinamide adenine dinucleotide phosphate - reduced + H+, proton + Uracil  (chloroplast)
   Genes: PYD1 [At3g17810]

15. dUTP nucleotidohydrolase, EC 3.6.1.23
   H2O, water + H+, proton + dUTP -> Diphosphate, Pyrophosphate + dUMP  (chloroplast)
   Genes: unknown gene
   Note: Evidence and GPR from Uniprot or BRENDA

16. UMP:diphosphate phospho-alpha-D-ribosyltransferase, EC 2.4.2.9
   Diphosphate, Pyrophosphate + Uridine 5-phosphate <-> Uracil + 5-Phosphoribosyl 1-pyrophosphate  (chloroplast)
   Genes: UPP [At3g53900]

17. uracil hydro-lyase (adding D-ribose 5-phosphate;pseudouridine-5'-phosphate-forming), EC 4.2.1.70
   2 H+, proton + Uracil + D-Ribose 5-phosphate <-> H2O, water + Pseudouridine 5'-phosphate  (chloroplast)
   Genes: Potri.013G154200 or Potri.009G048600 or Potri.002G014366 or Potri.005G199300 or Potri.002G014432 or Potri.005G247000 or Potri.001G254001
   Note: Evidence and GPR from Uniprot or BRENDA

18. uridine 5'-monophosphate phosphohydrolase, EC 3.1.3.5
   H2O, water + Uridine 5-phosphate -> Orthophosphate + Uridine  (chloroplast)
   Genes: GRMZM2G044819_T01.CDS or GRMZM2G044819_T02.CDS or GRMZM2G044819_T03.CDS
   Note: Evidence and GPR from Uniprot or BRENDA

19. ATP:uridine 5'-phosphotransferase, EC 2.7.1.213, 2.7.1.48
   Adenosine 5-triphosphate + Uridine -> Adenosine 5-diphosphate + H+, proton + Uridine 5-phosphate  (chloroplast)
   Genes: UKL2 [At3g27190] or UK/UPRT1 [At5g40870]
   Note: Imported from aragem model, gpr from Uniprot

20. 3-ureidopropanoate amidohydrolase, EC 3.5.1.6
   H2O, water + H+, proton + 3-Ureidopropionate -> CO2, carbon dioxide + Ammonia + beta-Alanine  (chloroplast)
   Genes: unknown gene
   Note: Evidence and GPR from Uniprot or BRENDA

21. cytidine aminohydrolase, EC 3.5.4.5
   H2O, water + H+, proton + Cytidine -> Ammonia + Uridine  (chloroplast)
   Genes: Potri.006G150600 or Potri.018G066400
   Note: Evidence and GPR from Uniprot or BRENDA

22. GTP:uridine 5'-phosphotransferase, EC 2.7.1.48
   Guanosine triphosphate + Uridine -> Guanosine diphosphate + H+, proton + Uridine 5-phosphate  (chloroplast)
   Genes: UKL2 [At3g27190] or UK/UPRT1 [At5g40870]
   Note: Imported from aragem model, gpr from Uniprot

23. UTP:formate 2'-oxidoreductase, EC 1.1.98.6
   Formate + Uridine triphosphate + H+, proton -> H2O, water + CO2, carbon dioxide + dUTP  (chloroplast)
   Note: Evidence and GPR from Uniprot or BRENDA

24. dUTP nucleotidohydrolase, EC 3.6.1.39
   H2O, water + dUTP -> Orthophosphate + H+, proton + dUDP  (chloroplast)
   Genes: GRMZM2G175867_T02.CDS or GRMZM2G127230_T02.CDS or GRMZM2G110408_T01.CDS or GRMZM2G162529_T01.CDS or GRMZM2G460396_T01.CDS or GRMZM2G373175_T01.CDS or GRMZM5G866100_T01.CDS or GRMZM2G116634_T01.CDS or GRMZM2G448389_T01.CDS or GRMZM2G113093_T02.CDS or GRMZM2G035338_T02.CDS or GRMZM2G432390_T01.CDS or GRMZM2G113093_T01.CDS or GRMZM2G320325_T02.CDS or GRMZM2G162800_T01.CDS or GRMZM2G163193_T01.CDS or GRMZM2G163193_T04.CDS or GRMZM2G126361_T01.CDS or GRMZM2G373175_T02.CDS or GRMZM2G162800_T02.CDS or GRMZM2G419806_T02.CDS or GRMZM2G142383_T01.CDS or GRMZM2G111511_T01.CDS or GRMZM2G111511_T02.CDS or GRMZM2G069422_T01.CDS or GRMZM2G111511_T03.CDS or GRMZM2G156158_T01.CDS or GRMZM2G320325_T01.CDS or GRMZM2G164649_T03.CDS or GRMZM2G062854_T01.CDS or GRMZM2G320325_T03.CDS or GRMZM2G162968_T01.CDS or GRMZM2G016602_T03.CDS or GRMZM2G087598_T02.CDS or GRMZM2G043453_T02.CDS or GRMZM2G016602_T02.CDS or GRMZM2G389118_T01.CDS or GRMZM2G387383_T01.CDS or GRMZM2G156158_T02.CDS or GRMZM2G175867_T01.CDS or GRMZM5G868168_T03.CDS or GRMZM2G177070_T01.CDS or GRMZM2G113056_T02.CDS or GRMZM2G069422_T02.CDS or GRMZM2G130121_T01.CDS or GRMZM2G072865_T06.CDS or GRMZM2G448142_T01.CDS or GRMZM2G072865_T02.CDS or GRMZM2G385622_T01.CDS or GRMZM2G158024_T02.CDS or GRMZM2G463280_T01.CDS or GRMZM2G156158_T03.CDS or GRMZM2G127230_T01.CDS or GRMZM2G111511_T04.CDS or GRMZM2G463280_T02.CDS or GRMZM2G074103_T02.CDS or GRMZM2G149567_T02.CDS or GRMZM2G058954_T01.CDS or GRMZM5G868168_T01.CDS or GRMZM2G142383_T02.CDS or GRMZM2G074103_T01.CDS or GRMZM2G003984_T01.CDS or GRMZM2G164649_T04.CDS or GRMZM2G351125_T01.CDS or GRMZM2G072865_T04.CDS or GRMZM2G164649_T02.CDS or GRMZM2G009443_T01.CDS or GRMZM2G156069_T01.CDS or GRMZM2G074103_T03.CDS or GRMZM2G074103_T04.CDS or GRMZM2G123922_T01.CDS or GRMZM2G172230_T01.CDS or GRMZM2G158024_T01.CDS or GRMZM2G001084_T01.CDS or GRMZM2G111511_T05.CDS or GRMZM2G016602_T01.CDS or GRMZM2G163193_T02.CDS or GRMZM2G128434_T01.CDS or GRMZM2G448142_T03.CDS or GRMZM2G113056_T01.CDS or GRMZM2G119345_T02.CDS or GRMZM2G164649_T01.CDS or GRMZM2G004040_T01.CDS or GRMZM2G072865_T01.CDS or GRMZM2G162529_T02.CDS or GRMZM2G087598_T03.CDS or GRMZM2G419806_T03.CDS or GRMZM2G126361_T02.CDS or GRMZM2G110408_T02.CDS or GRMZM2G164835_T01.CDS or GRMZM2G072865_T03.CDS or GRMZM2G399212_T01.CDS or GRMZM2G110408_T03.CDS or GRMZM5G868168_T04.CDS or GRMZM2G035338_T01.CDS or GRMZM2G026024_T01.CDS or GRMZM2G048836_T01.CDS or GRMZM2G016602_T04.CDS or GRMZM2G011319_T01.CDS or GRMZM2G348956_T01.CDS or GRMZM2G147819_T01.CDS or GRMZM2G126361_T03.CDS or GRMZM2G444034_T01.CDS or GRMZM2G077361_T01.CDS or GRMZM5G868168_T02.CDS or GRMZM2G162800_T03.CDS or GRMZM2G448142_T02.CDS or GRMZM2G149567_T01.CDS or GRMZM2G419806_T01.CDS or GRMZM2G163193_T03.CDS or GRMZM2G119345_T01.CDS or GRMZM2G011319_T02.CDS or GRMZM2G302233_T01.CDS or GRMZM2G162282_T01.CDS or GRMZM5G808402_T01.CDS or GRMZM2G105570_T01.CDS or GRMZM2G116634_T02.CDS or GRMZM2G072865_T05.CDS or GRMZM2G043453_T01.CDS or GRMZM2G087598_T01.CDS or GRMZM2G026024_T02.CDS
   Note: Evidence and GPR from Uniprot or BRENDA

25. ATP:pseudouridine 5'-phosphotransferase, EC 2.7.1.83
   Adenosine 5-triphosphate + H+, proton + Pseudouridine -> Adenosine 5-diphosphate + Pseudouridine 5'-phosphate  (chloroplast)
   Genes: Potri.004G151600 or Potri.004G152100
   Note: Evidence and GPR from Uniprot or BRENDA

26. deoxycytidine aminohydrolase, EC 3.5.4.5
   H2O, water + H+, proton + Deoxycytidine -> Ammonia + Deoxyuridine  (chloroplast)
   Genes: Potri.006G150600 or Potri.018G066400
   Note: Evidence and GPR from Uniprot or BRENDA

27. dCMP aminohydrolase, EC 3.5.4.12
   H2O, water + H+, proton + dCMP -> Ammonia + dUMP  (chloroplast)
   Genes: Potri.012G097800 or Potri.015G096400
   Note: Evidence and GPR from Uniprot or BRENDA

28. 5,6-dihydrouracil amidohydrolase, EC 3.5.2.2
   H2O, water + 5,6-Dihydrouracil <-> 3-Ureidopropionate  (chloroplast)
   Genes: unknown gene
   Note: Evidence and GPR from Uniprot or BRENDA

29. dCTP aminohydrolase, EC 3.5.4.13
   H2O, water + dCTP -> Ammonia + 3 H+, proton + dUTP  (chloroplast)
   Note: Evidence and GPR from Uniprot or BRENDA

30. GTP:cytidine 5'-phosphotransferase, EC 2.7.1.48
   Guanosine triphosphate + Cytidine -> Guanosine diphosphate + Cytidine 5-monophosphate + H+, proton  (chloroplast)
   Genes: UKL2 [At3g27190] or UK/UPRT1 [At5g40870]
   Note: Imported from aragem model, gpr from Uniprot

31. ATP:UDP phosphotransferase, EC 2.7.4.6
   Adenosine 5-triphosphate + Uridine diphosphate -> Adenosine 5-diphosphate + Uridine triphosphate  (chloroplast)
   Genes: KIW84_041998 or KIW84_070730

32. 2'-deoxyuridine 5'-diphosphate:oxidized-thioredoxin 2'-oxidoreductase, EC 1.17.4.1
   Uridine diphosphate + Thioredoxin -> H2O, water + dUDP + Thioredoxin disulfide  (chloroplast)
   Note: Evidence and GPR from Uniprot or BRENDA

Subsystem: Pyrimidine metabolism